Phenylalanine, tyrosine and tryptophan biosynthesis in Natranaerobius thermophilus JW/NM-WN-LF
Subsystem of KBase model GCF_000020005.1, a genome-scale metabolic model of Natranaerobius thermophilus JW/NM-WN-LF. It holds 13 reactions and 11 genes.
The model file names no subsystems; reactions are grouped by the subsystem or pathway that their identifiers have in BiGG, VMH, KEGG or MetaCyc, so a group may be only a fragment of its pathway.

- ATP + Shikimate <=> ADP + H+ + 3-phosphoshikimate in the cytosol. ATP:shikimate 3-phosphotransferase (EC 2.7.1.71), encoded by NTHER_RS08695.
- Phosphoenolpyruvate + 3-phosphoshikimate <=> Phosphate + 5-O--1-Carboxyvinyl-3-phosphoshikimate in the cytosol. Phosphoenolpyruvate:3-phosphoshikimate 5-O-(1-carboxyvinyl)-transferase (EC 2.5.1.19), encoded by NTHER_RS10450.
- 5-O--1-Carboxyvinyl-3-phosphoshikimate => Phosphate + Chorismate in the cytosol. 5-O-(1-Carboxyvinyl)-3-phosphoshikimate phosphate-lyase (chorismate-forming) (EC 4.2.3.5), encoded by NTHER_RS06490.
- Chorismate => Prephenate in the cytosol. Chorismate pyruvatemutase (EC 5.4.99.5), encoded by NTHER_RS08290.
- NAD + Prephenate => NADH + CO2 + p-hydroxyphenylpyruvate in the cytosol. Prephenate:NAD+ oxidoreductase(decarboxylating) (EC 1.3.1.12), encoded by NTHER_RS10445.
- NADP + Prephenate => NADPH + CO2 + p-hydroxyphenylpyruvate in the cytosol. Prephenate:NADP+ oxidoreductase(decarboxylating) (EC 1.3.1.13), encoded by NTHER_RS10445.
- Oxaloacetate + Pretyrosine <=> L-Aspartate + Prephenate in the cytosol. L-arogenate:2-oxoglutarate aminotransferase (EC 2.6.1.57, 2.6.1.78), encoded by NTHER_RS10435 and NTHER_RS09320.
- NH3 + Chorismate => H2O + Pyruvate + H+ + Anthranilate in the cytosol. chorismate pyruvate-lyase (amino-accepting; anthranilate-forming) (EC 4.1.3.27), no gene assigned.
- NADP + Shikimate <=> NADPH + H+ + 3-Dehydroshikimate in the cytosol. Shikimate:NADP+ 3-oxidoreductase (EC 1.1.1.25, 1.1.1.282), encoded by NTHER_RS08750.
- H2O + Phosphoenolpyruvate + D-Erythrose4-phosphate => Phosphate + DAHP in the cytosol. Phosphoenolpyruvate:D-erythrose-4-phosphate C-(1-carboxyvinyl)transferase (phosphate hydrolysing, 2-carboxy-2-oxoethyl-forming) (EC 2.5.1.54, 4.1.2.15), encoded by NTHER_RS10440.
- DAHP => Phosphate + 5-Dehydroquinate in the cytosol. 2-Dehydro-3-deoxy-D-arabino-heptonate 7-phosphate phosphate-lyase (cyclyzing) (EC 4.2.3.4), encoded by NTHER_RS06495.
- 5-Dehydroquinate => H2O + 3-Dehydroshikimate in the cytosol. 3-Dehydroquinate hydro-lyase (EC 4.2.1.10), encoded by NTHER_RS08685.
- H+ + Pretyrosine => H2O + CO2 + L-Phenylalanine in the cytosol. L-arogenate hydro-lyase (decarboxylating; L-phenylalanine-forming) (EC 4.2.1.51, 4.2.1.91), no gene assigned.

Genes: NTHER_RS08695, NTHER_RS10445, NTHER_RS06495, NTHER_RS08290, NTHER_RS08750, NTHER_RS06490, NTHER_RS10435, NTHER_RS09320, NTHER_RS10450, NTHER_RS08685, NTHER_RS10440